Cardiolipin Biosynthesis CL(13:0/a-21:0/i-22:0/25:0) (SMP0196972)

Organism: Homo sapiens
Category: Metabolite Pathway / Metabolic

Description
Cardiolipin (CL) is an important component of the inner mitochondrial membrane where it constitutes about 20% of the total lipid composition. It is essential for the optimal function of numerous enzymes that are involved in mitochondrial energy metabolism (Wikipedia). Cardiolipin biosynthesis occurs mainly in the mitochondria, but there also exists an alternative synthesis route for CDP-diacylglycerol that takes place in the endoplasmic reticulum. This second route may supplement this pathway. All membrane-localized enzymes are coloured dark green in the image. First, dihydroxyacetone phosphate (or glycerone phosphate) from glycolysis is used by the cytosolic enzyme glycerol-3-phosphate dehydrogenase [NAD(+)] to synthesize sn-glycerol 3-phosphate. Second, the mitochondrial outer membrane enzyme glycerol-3-phosphate acyltransferase esterifies an acyl-group to the sn-1 position of sn-glycerol 3-phosphate to form 1-acyl-sn-glycerol 3-phosphate (lysophosphatidic acid or LPA). Third, the enzyme 1-acyl-sn-glycerol-3-phosphate acyltransferase converts LPA into phosphatidic acid (PA or 1,2-diacyl-sn-glycerol 3-phosphate) by esterifying an acyl-group to the sn-2 position of the glycerol backbone. PA is then transferred to the inner mitochondrial membrane to continue cardiolipin synthesis. Fourth, magnesium-dependent phosphatidate cytidylyltransferase catalyzes the conversion of PA into CDP-diacylglycerol. Fifth, CDP-diacylglycerol--glycerol-3-phosphate 3-phosphatidyltransferase synthesizes phosphatidylglycerophosphate (PGP). Sixth, phosphatidylglycerophosphatase and protein-tyrosine phosphatase dephosphorylates PGP to form phosphatidylglycerol (PG). Last, cardiolipin synthase catalyzes the synthesis of cardiolipin by transferring a phosphatidyl group from a second CDP-diacylglycerol to PG. It requires a divalent metal cation cofactor.

Reactions among these elements
1. Dihydroxyacetone phosphate + NADH => Glycerol 3-phosphate + NAD; catalysed by Glycerol-3-phosphate dehydrogenase [NAD(+)], cytoplasmic (GPD1)

Proteins
Glycerol-3-phosphate dehydrogenase [NAD(+)], cytoplasmic (GPD1, P21695); 1-Acyl-sn-glycerol-3-phosphate acyltransferase epsilon (AGPAT5, Q9NUQ2); Phosphatidate cytidylyltransferase 2 (CDS2, O95674); CDP-diacylglycerol--glycerol-3-phosphate 3-phosphatidyltransferase, mitochondrial (PGS1, Q32NB8); Phosphatidylglycerophosphatase and protein-tyrosine phosphatase 1 (PTPMT1, Q8WUK0); Glycerol-3-phosphate acyltransferase

Genes in the diagram
GPAM

Metabolites
Anteisoheneicosanoyl-CoA; Coenzyme A; Cytidine monophosphate; Cytidine triphosphate; Dihydroxyacetone phosphate; Glycerol 3-phosphate; Hydrogen Ion; NAD; NADH; PG(16:0/16:0); Phosphate; Pyrophosphate; Tridecanoyl-CoA; Water

References
PMID 16678169, PMID 21173190, PMID 22409430, PMID 18238778, PMID 16460752, PMID 24549054, PMID 7772607, PMID 14702039, PMID 17974005